P3_B5 (Mvgnu/glyclact): Tyrosine, Tryptophan, and Phenylalanine Metabolism
Organism: an organism or community that the file does not name
20 reactions and 23 genes.
The model file names no subsystems; reactions are grouped by the subsystem or pathway that their identifiers have in BiGG, VMH, KEGG or MetaCyc, so a group may be only a fragment of its pathway.

reaction | equation | compartment | EC | gene rule | PMID
3-deoxy-D-arabino-heptulosonate 7-phosphate synthetase | D-Erythrose 4-phosphate + H2O + Phosphoenolpyruvate → 2-Dehydro-3-deoxy-D-arabino-heptonate 7-phosphate + Phosphate | cytosol | 2.5.1.54 | LMKPPEFF_00897 | -
3-dehydroquinate synthase | 2-Dehydro-3-deoxy-D-arabino-heptonate 7-phosphate → 3-Dehydroquinate + Phosphate | cytosol | 4.2.3.4 | LMKPPEFF_00341 or LMKPPEFF_03066 | -
3-dehydroquinate dehydratase, irreversible | 3-Dehydroquinate → 3-Dehydroshikimate + H2O | cytosol | 4.2.1.10 | LMKPPEFF_00377 or LMKPPEFF_02316 or LMKPPEFF_04553 | -
Shikimate dehydrogenase | 3-Dehydroshikimate + H+ + Nicotinamide adenine dinucleotide phosphate - reduced ⇌ Nicotinamide adenine dinucleotide phosphate + Shikimate | cytosol | 1.1.1.25, 1.1.1.282 | LMKPPEFF_00187 | -
Shikimate kinase | ATP + Shikimate → ADP + H+ + Shikimate 5-phosphate | cytosol | 2.7.1.71 | LMKPPEFF_00341 or LMKPPEFF_01045 | -
3-phosphoshikimate 1-carboxyvinyltransferase | Phosphoenolpyruvate + Shikimate 5-phosphate ⇌ 5-O-(1-Carboxyvinyl)-3-phosphoshikimate + Phosphate | cytosol | 2.5.1.19 | LMKPPEFF_00902 | -
Chorismate synthase | 5-O-(1-Carboxyvinyl)-3-phosphoshikimate → Chorismate + Phosphate | cytosol | 4.2.3.5 | LMKPPEFF_03067 | -
Anthranilate synthase | Chorismate + L-Glutamine → Anthranilate + L-Glutamate + H+ + Pyruvate | cytosol | 4.1.3.27 | LMKPPEFF_02249 or LMKPPEFF_05352 or (LMKPPEFF_02249 and LMKPPEFF_02250) | -
Anthranilate phosphoribosyltransferase | Anthranilate + 5-Phospho-alpha-D-ribose 1-diphosphate → Diphosphate + N-(5-Phospho-D-ribosyl)anthranilate | cytosol | 2.4.2.18 | LMKPPEFF_02248 or LMKPPEFF_02249 | -
Phosphoribosylanthranilate isomerase (irreversible) | N-(5-Phospho-D-ribosyl)anthranilate → 1-(2-Carboxyphenylamino)-1-deoxy-D-ribulose 5-phosphate | cytosol | 5.3.1.24 | LMKPPEFF_02246 | -
Indole-3-glycerol-phosphate synthase | 1-(2-Carboxyphenylamino)-1-deoxy-D-ribulose 5-phosphate + H+ → C'-(3-Indolyl)-glycerol 3-phosphate + CO2 + H2O | cytosol | 4.1.1.48 | LMKPPEFF_02247 | -
Tryptophan synthase (indoleglycerol phosphate) | C'-(3-Indolyl)-glycerol 3-phosphate + L-Serine → Glyceraldehyde 3-phosphate + H2O + L-Tryptophan | cytosol | 4.2.1.20 | LMKPPEFF_02245 or (LMKPPEFF_02244 and LMKPPEFF_02245) | -
Tryptophan synthase (indoleglycerol phosphate) | C'-(3-Indolyl)-glycerol 3-phosphate → Glyceraldehyde 3-phosphate + Indole | cytosol | 4.1.2.8, 4.2.1.20 | LMKPPEFF_02244 or LMKPPEFF_02245 or (LMKPPEFF_02244 and LMKPPEFF_02245) | -
Tryptophan synthase (indole) | Indole + L-Serine → H2O + L-Tryptophan | cytosol | 4.2.1.122, 4.2.1.20 | LMKPPEFF_02245 or (LMKPPEFF_02244 and LMKPPEFF_02245) | -
Phenylalanine transaminase | 2-Oxoglutarate + L-Phenylalanine ⇌ L-Glutamate + Phenylpyruvate | cytosol | 2.6.1.1, 2.6.1.5, 2.6.1.57, 2.6.1.9 | LMKPPEFF_00900 or LMKPPEFF_03065 | -
Tyrosine transaminase | 2-Oxoglutarate + L-Tyrosine ⇌ 3-(4-Hydroxyphenyl)pyruvate + L-Glutamate | cytosol | 2.6.1.1, 2.6.1.5, 2.6.1.57, 2.6.1.9 | LMKPPEFF_00900 or LMKPPEFF_03065 | -
Chorismate mutase | Chorismate → Prephenate | cytosol | 5.4.99.5 | LMKPPEFF_00897 | -
Prephenate dehydrogenase | Nicotinamide adenine dinucleotide + Prephenate → 3-(4-Hydroxyphenyl)pyruvate + CO2 + Nicotinamide adenine dinucleotide - reduced | cytosol | 1.3.1.12 | LMKPPEFF_00901 | -
Prephenate dehydratase | H+ + Prephenate → CO2 + H2O + Phenylpyruvate | cytosol | 4.2.1.51, 4.2.1.91 | LMKPPEFF_00085 | -
Indole 3 pyruvate decarboxylase | H+ + Indolepyruvate ⇌ CO2 + Indole 3 acetaldehyde | cytosol | 4.1.1.43, 4.1.1.74 | LMKPPEFF_01359 | -

Genes: LMKPPEFF_02248, LMKPPEFF_02249, LMKPPEFF_05352, LMKPPEFF_02250, LMKPPEFF_00897, LMKPPEFF_03067, LMKPPEFF_00341, LMKPPEFF_03066, LMKPPEFF_00377, LMKPPEFF_02316, LMKPPEFF_04553, LMKPPEFF_02247, LMKPPEFF_01359, LMKPPEFF_00900, LMKPPEFF_03065, LMKPPEFF_00901, LMKPPEFF_00085, LMKPPEFF_02246, LMKPPEFF_00902, LMKPPEFF_00187, LMKPPEFF_01045, LMKPPEFF_02245, LMKPPEFF_02244